Sulfur metabolism - Sphingobium sp. YG1
KEGG pathway spyg00920
Organism: Sphingobium sp. YG1 (Prokaryotes > Bacteria > Alphaproteobacteria > Sphingobium)
Genes are placed on KEGG's reference pathway by orthology. The organism may not use every step.
Class: Metabolism > Energy metabolism

Assimilatory sulfate reduction, sulfate => H2S (module M00176, complete in this genome):
(1) Sulfate <=> Adenylyl sulfate. ATP + Sulfate <=> Diphosphate + Adenylyl sulfate (R00529, EC 2.7.7.4). Catalysed by bifunctional enzyme CysN/CysC: YGS_C2P0957; sulfate adenylyltransferase subunit 2: YGS_C2P0958.
(2) Adenylyl sulfate => 3'-Phosphoadenylyl sulfate. ATP + Adenylyl sulfate <=> ADP + 3'-Phosphoadenylyl sulfate (R00509, EC 2.7.1.25). Catalysed by bifunctional enzyme CysN/CysC: YGS_C2P0957.
(3) 3'-Phosphoadenylyl sulfate => Sulfite. Thioredoxin + 3'-Phosphoadenylyl sulfate <=> Thioredoxin disulfide + Sulfite + Adenosine 3',5'-bisphosphate (R02021, EC 1.8.4.8). Catalysed by phosphoadenosine phosphosulfate reductase: YGS_C1P0526.
(4) Sulfite <=> Hydrogen sulfide. Hydrogen sulfide + 3 NADP+ + 3 H2O <=> Sulfite + 3 NADPH + 3 H+ (R00858, EC 1.8.1.2). Catalysed by sulfite reductase (NADPH) flavoprotein alpha-component: YGS_C2P0404; sulfite reductase (NADPH) hemoprotein beta-component: YGS_C1P0529, YGS_C2P0678.

Cysteine biosynthesis, serine => cysteine (module M00021, complete in this genome):
(1) L-Serine => O-Acetyl-L-serine. L-Serine + Acetyl-CoA <=> O-Acetyl-L-serine + CoA (R00586, EC 2.3.1.30). Catalysed by serine O-acetyltransferase: YGS_C1P0331, YGS_C1P1435, YGS_C1P1764.
(2) O-Acetyl-L-serine + Hydrogen sulfide => L-Cysteine. O-Acetyl-L-serine + Hydrogen sulfide <=> L-Cysteine + Acetate (R00897, EC 2.5.1.47). Catalysed by cysteine synthase: YGS_C1P1730, YGS_C1P1851.

Further reactions:
* 3-(Methylthio)propanoyl-CoA => 3-(Methylthio)acryloyl-CoA. 3-(Methylthio)propanoyl-CoA + Acceptor <=> 3-(Methylthio)acryloyl-CoA + Reduced acceptor (R11130, EC 1.3.99.41). Catalysed by 3-(methylsulfanyl)propanoyl-CoA dehydrogenase: YGS_C1P1862, YGS_C2P0707, YGS_C2P1214.
* 3'-Phosphoadenylyl sulfate => Adenylyl sulfate. 3'-Phosphoadenylyl sulfate + H2O <=> Adenylyl sulfate + Orthophosphate (R00508, EC 3.1.3.7). Catalysed by 3'(2'), 5'-bisphosphate nucleotidase: YGS_C2P0956.
* Sulfite => Sulfate. Sulfite + Oxygen + H2O <=> Sulfate + Hydrogen peroxide (R00533, EC 1.8.3.1). Catalysed by sulfite oxidase: YGS_C2P0223.
* Hydrogen sulfide => Polysulfide. n Hydrogen sulfide + n Quinone <=> Polysulfide + n Hydroquinone (R10152, EC 1.8.5.4). Catalysed by sulfide:quinone oxidoreductase: YGS_C2P0543.
* Thiosulfate => Sulfite. Thiosulfate + Cyanide ion <=> Sulfite + Thiocyanate (R01931, EC 2.8.1.1). Catalysed by thiosulfate/3-mercaptopyruvate sulfurtransferase: YGS_C1P3025.
* L-Homoserine => O-Succinyl-L-homoserine. Succinyl-CoA + L-Homoserine <=> CoA + O-Succinyl-L-homoserine (R01777, EC 2.3.1.46). Catalysed by homoserine O-acetyltransferase/O-succinyltransferase: YGS_C1P2271.
* Alkanesulfonate => Sulfite. Alkanesulfonate + Reduced FMN + Oxygen <=> Aldehyde + FMN + Sulfite + H2O (R07210, EC 1.14.14.5). Catalysed by alkanesulfonate monooxygenase: YGS_C1P1305.
* Methanesulfonic acid => Sulfite. Methanesulfonic acid + Reduced FMN + Oxygen <=> FMN + Sulfite + H2O + Formaldehyde (R10206, EC 1.14.14.34, 1.14.14.5). Catalysed by alkanesulfonate monooxygenase: YGS_C1P1305.

Other genes on the map:
* YGS_C1P1302: sulfonate transport system substrate-binding protein [K15553]
* YGS_C1P1304: sulfonate transport system substrate-binding protein [K15553]
* YGS_C1P1313: sulfonate transport system substrate-binding protein [K15553]
* YGS_C2P0374: sulfonate transport system substrate-binding protein [K15553]
* YGS_C2P0375: sulfonate transport system substrate-binding protein [K15553]
* YGS_C2P1272: sulfonate transport system substrate-binding protein [K15553]
* YGS_C2P1275: sulfonate transport system substrate-binding protein [K15553]
* YGS_C2P1319: NitT/TauT family transport system substrate-binding protein [K15553]
* YGS_C1P1309: sulfonate transport system permease protein [K15554]
* YGS_C2P1318: NitT/TauT family transport system permease protein [K15554]
* YGS_C1P1308: sulfonate transport system ATP-binding protein [K15555; EC 7.6.2.14]
* YGS_C2P1317: NitT\/TauT family transport system ATP-binding protein [K15555; EC 7.6.2.14]

Modules complete in this genome:
* Cysteine biosynthesis, serine => cysteine (M00021)
* Assimilatory sulfate reduction, sulfate => H2S (M00176)
